One subsystem of Flavobacterium_sp_A33_bc77_testmultiplegenomes (TheMEMOLab/SalmonMicrobialGenomeAtlas_SMGA), a genome-scale metabolic model of an organism or community that the file does not name: 3 reactions and 2 genes.
The model file names no subsystems; reactions are grouped by the subsystem or pathway that their identifiers have in BiGG, VMH, KEGG or MetaCyc, so a group may be only a fragment of its pathway.

1. Butanoyl CoA acceptor 2 3 oxidoreductase, EC 1.3.1.44, 1.3.8.1
   H+ + Nicotinamide adenine dinucleotide - reduced + Crotonoyl-CoA -> Nicotinamide adenine dinucleotide + Butanoyl-CoA  (cytosol)
   Genes: Flavobacterium_sp._A33_bc77__testmultiplegenomes.RAST.CDS.1252

2. N6 L 1 3 Dicarboxypropyl L lysine NAD plus oxidoreductase, EC 1.5.1.9
   H2O + Nicotinamide adenine dinucleotide + L Saccharopine <-> H+ + Nicotinamide adenine dinucleotide - reduced + L-Glutamate + L 2 Aminoadipate 6 semialdehyde  (cytosol)
   Genes: Flavobacterium_sp._A33_bc77__testmultiplegenomes.RAST.CDS.3919

3. R04175
   6-Amino-2-oxohexanoate -> H2O + H+ + Delta1-Piperideine-2-carboxylate  (cytosol)
   Genes: unknown gene

Subsystem: Lysine degradation